Generated by homology with MetaCyc database (JunGeng/Microbiota-D3): pentose phosphate pathway (partial)
Organism: Anaerobutyricum hallii DSM 3353
3 reactions and 4 genes.

reaction | equation | compartment | EC | gene rule | PMID
ribulose-phosphate 3-epimerase;ribulose phosphate 3-epimerase;pentose-5-phosphate 3-epimerase | D-ribulose 5-phosphate <=> D-xylulose 5-phosphate | system | 5.1.3.1 | rpe | -
transketolase;D-fructose 6-phosphate:D-glyceraldehyde-3-phosphate glycolaldehydetransferase | D-erythrose 4-phosphate + D-xylulose 5-phosphate <=> beta-D-fructofuranose 6-phosphate + D-glyceraldehyde 3-phosphate | system | 2.2.1.1 | KDJ91_RS02355 or KDJ91_RS00660 or KDJ91_RS00775 | -
transketolase;sedoheptulose-7-phosphate:D-glyceraldehyde-3-phosphate glycoaldehyde transferase | Sedoheptulose7-phosphate + D-glyceraldehyde 3-phosphate <=> ribose-5-phosphate + D-xylulose 5-phosphate | system | 2.2.1.1 | KDJ91_RS02355 or KDJ91_RS00660 or KDJ91_RS00775 | -